AGORA2 Staphylococcus aureus M0045: genome-scale metabolic model of Staphylococcus aureus M0045 (version 2.01)
AGORA2 reconstructs the metabolism of human-associated microbes: drafts from KBase/ModelSEED refined with the DEMETER pipeline (Heinken et al. 2023, PMID 36658342).

The model has 1404 reactions, 1173 metabolites and 827 genes. Metabolites by compartment: cytosol 1006, extracellular space 167.

Subsystems (reactions, genes):
- Transport, extracellular: 191, 146
- Exchange/demand reaction: 185, 114
- Glycerophospholipid metabolism: 157, 22
- Fatty acid synthesis: 124, 11
- Cell wall biosynthesis: 71, 33
- Nucleotide interconversion: 67, 30
- Valine, leucine, and isoleucine metabolism: 33, 26
- Glycolysis/gluconeogenesis: 33, 33
- Ubiquinone and other terpenoid-quinone biosynthesis: 24, 12
- Arginine and proline metabolism: 24, 25
- Folate metabolism: 24, 18
- Pyrimidine synthesis: 23, 14
- Pyruvate metabolism: 22, 26
- Glycine, serine, alanine, and threonine metabolism: 22, 23
- Citric acid cycle: 21, 21
- Pentose phosphate pathway: 20, 19
- Methionine and cysteine metabolism: 19, 20
- Peptide metabolism: 18, 3
- Histidine metabolism: 17, 16
- Vitamin B2 metabolism: 14, 13
- Aminosugar metabolism: 13, 16
- Reactions with no subsystem: 13, 19
- Thiamine metabolism: 12, 9
- Vitamin B12 metabolism: 11, 3
- CoA synthesis: 11, 10
- Purine synthesis: 11, 12
- Phenylalanine metabolism: 11, 11
- Purine catabolism: 10, 9
- Heme synthesis: 10, 10
- Pyrimidine catabolism: 10, 4
- NAD metabolism: 10, 8
- Galactose metabolism: 9, 6
- Tryptophan metabolism: 9, 14
- Fatty acid oxidation: 9, 8
- Lysine metabolism: 8, 8
- Alanine and aspartate metabolism: 8, 8
- Terpenoid backbone biosynthesis: 8, 5
- Drug metabolism: 7, 4
- Glutamate metabolism: 7, 8
- Glyoxylate and dicarboxylate metabolism: 7, 9
- Glutathione metabolism: 6, 4
- Urea cycle: 6, 7
- Cholesterol metabolism: 6, 5
- Fructose and mannose metabolism: 6, 6
- Propanoate metabolism: 5, 7
- Butanoate metabolism: 5, 5
- Squalene and cholesterol synthesis: 5, 5
- Starch and sucrose metabolism: 5, 3
- Unassigned: 5, 4
- Beta-alanine metabolism: 4, 3
- Nucleotide salvage pathway: 4, 4
- Biotin metabolism: 4, 5
- Pentose and glucuronate interconversions: 3, 3
- Tetrahydrobiopterin metabolism: 3, 2
- Naphthalene degradation: 3, 1
- Inositol phosphate metabolism: 3, 1
- Tyrosine metabolism: 3, 4
- ROS detoxification: 3, 8
- Polycyclic aromatic hydrocarbon degradation: 2, 1
- Vitamin B6 metabolism: 2, 3
- Aminobenzoate degradation: 2, 2
- Methane metabolism: 2, 2
- Oxidative phosphorylation: 2, 5
- tRNA Charging: 2, 2
- Nitrogen metabolism: 2, 1
- Sulfur metabolism: 2, 4
- Benzoate degradation: 1, 1
- Miscellaneous: 1, 0
- Selenoamino acid metabolism: 1, 1
- Biosynthesis of siderophore group nonribosomal peptides: 1, 1
- Lipoate metabolism: 1, 2
- Others: 1, 1